One subsystem of AGORA2 Bacteroides nov ERR2221405, a genome-scale metabolic model of Bacteroides nov ERR2221405, version 2.01: 5 reactions and 7 genes.

1. arabinotriose arabinosidase, periplasmatic
   Arabinotriose + 2 H2O -> 3 L-arabinose  (periplasm)

2. a-galactosidase (stachyose), EC 3.2.1.22
   H2O + Stachyose <-> D-Galactose + Raffinose  (cytosol)
   Genes: ERR2221405.contigs.RAST.CDS.1337 or ERR2221405.contigs.RAST.CDS.545 or ERR2221405.contigs.RAST.CDS.2031 or ERR2221405.contigs.RAST.CDS.546 or ERR2221405.contigs.RAST.CDS.926 or ERR2221405.contigs.RAST.CDS.548

3. Raffinose galactohydrolase, EC 3.2.1.22
   H2O + Raffinose -> D-Galactose + Sucrose  (cytosol)
   Genes: ERR2221405.contigs.RAST.CDS.545 or ERR2221405.contigs.RAST.CDS.1337 or ERR2221405.contigs.RAST.CDS.548 or ERR2221405.contigs.RAST.CDS.546 or ERR2221405.contigs.RAST.CDS.2031 or ERR2221405.contigs.RAST.CDS.926

4. raffinose hydrolyzing enzyme, EC 3.2.1.26
   H2O + Raffinose -> D-Fructose + Melibiose  (cytosol)
   Genes: ERR2221405.contigs.RAST.CDS.4404

5. a-galactosidase (melibiose), EC 3.2.1.22
   H2O + Melibiose -> D-Galactose + D-glucose  (cytosol)
   Genes: ERR2221405.contigs.RAST.CDS.548 or ERR2221405.contigs.RAST.CDS.2031 or ERR2221405.contigs.RAST.CDS.926 or ERR2221405.contigs.RAST.CDS.546 or ERR2221405.contigs.RAST.CDS.545 or ERR2221405.contigs.RAST.CDS.1337

Subsystem: Plant polysaccharide degradation